Glycine, serine and threonine metabolism in an organism or community that the file does not name
Subsystem of GCM_P1_P3 (itsamit/GCM), a genome-scale metabolic model of an organism or community that the file does not name. It holds 48 reactions and 65 genes.
The model file names no subsystems; reactions are grouped by the subsystem or pathway that their identifiers have in BiGG, VMH, KEGG or MetaCyc, so a group may be only a fragment of its pathway.

reaction | equation | compartment | EC | gene rule | PMID
ATP:L-aspartate 4-phosphotransferase | ATP + L-Aspartate <-> 4-Phospho-L-aspartate + ADP | c0ml | 2.7.2.4 | fig|6666666.1000594.peg.600 | -
L-Aspartate-4-semialdehyde:NADP+ oxidoreductase (phosphorylating) | NADPH + H+ + 4-Phospho-L-aspartate -> NADP + Phosphate + L-Aspartate4-semialdehyde | c0ml | 1.2.1.11 | fig|6666666.1000594.peg.1523 or fig|6666666.1000594.peg.1523 | -
L-Homoserine:NAD+ oxidoreductase | L-Homoserine + NAD <-> L-Aspartate4-semialdehyde + NADH + H+ | c0ml | 1.1.1.3 | fig|6666666.1000594.peg.2497 or fig|6666666.1000594.peg.2496 or fig|6666666.1000594.peg.69 or fig|6666666.1000594.peg.69 or fig|6666666.1000594.peg.2497 or fig|6666666.1000594.peg.2496 | -
L-Homoserine:NADP+ oxidoreductase | NADP + L-Homoserine <-> NADPH + H+ + L-Aspartate4-semialdehyde | c0ml | 1.1.1.3 | fig|6666666.1000594.peg.2497 or fig|6666666.1000594.peg.2496 or fig|6666666.1000594.peg.69 or fig|6666666.1000594.peg.69 or fig|6666666.1000594.peg.2496 or fig|6666666.1000594.peg.2497 | -
D-Glycerate-3-phosphate phosphohydrolase | 3-Phosphoglycerate + H2O <-> Glycerate + Phosphate | c0ml | 3.1.3.38 | fig|6666666.1000594.peg.1855 | -
ATP:L-homoserine O-phosphotransferase | ATP + L-Homoserine <-> O-Phospho-L-homoserine + ADP + H+ | c0ml | 2.7.1.39 | fig|6666666.1000594.peg.2493 or fig|6666666.1000594.peg.67 or fig|6666666.1000594.peg.2492 | -
O phospho L homoserine phosphate lyase adding waterL threonine forming | H2O + O-Phospho-L-homoserine -> Phosphate + L-Threonine | c0ml | 4.2.3.1, 4.2.99.2 | fig|6666666.1000594.peg.2495 or fig|6666666.1000594.peg.68 or fig|6666666.1000594.peg.2494 | -
L threonine ammonia lyase 2 oxobutanoate forming | L-Threonine -> 2-Oxobutyrate + NH3 | c0ml | 4.3.1.19 | fig|6666666.1000594.peg.370 | -
L threonine acetaldehyde lyase glycine forming | L-Threonine <-> Glycine + Acetaldehyde | c0ml | 4.1.2.5 | fig|6666666.1000594.peg.770 | -
5,10-Methylenetetrahydrofolate:glycine hydroxymethyltransferase | 5-10-Methylenetetrahydrofolate + H2O + Glycine <-> Tetrahydrofolate + L-Serine | c0ml | 2.1.2.1 | fig|6666666.1000594.peg.407 | -
L-serine ammonia-lyase | L-Serine -> NH3 + Pyruvate | c0ml | 4.2.1.13, 4.3.1.17, 4.3.1.19 | fig|6666666.1000594.peg.587 and fig|6666666.1000594.peg.587 | -
L serine hydro lyase adding hydrogen sulfide L cysteine forming | L-Serine + H+ + H2S <-> H2O + L-Cysteine | c0ml | 4.2.1.22 | fig|6666666.1000594.peg.1513 | -
L serine hydro lyase adding 1 C indol 3 ylglycerol 3 phosphate L tryptophan and glyceraldehyde 3 phosphate forming | L-Serine + Indoleglycerol -> H2O + L-Tryptophan + Glyceraldehyde3-phosphate | c0ml | 4.2.1.20 | (fig|6666666.1000594.peg.2203 and fig|6666666.1000594.peg.2204) or fig|6666666.1000594.peg.1766 | -
S aminomethyldihydrolipoylprotein 6S tetrahydrofolate aminomethyltransferase ammonia forming | Tetrahydrofolate + S-Aminomethyldihydrolipoylprotein -> NH3 + 5-10-Methylenetetrahydrofolate + Dihydrolipolprotein | c0ml | 2.1.2.10 | (fig|6666666.1000594.peg.568 and fig|6666666.1000594.peg.1893) or fig|6666666.1000594.peg.427 | -
dihydrolipoylprotein:NAD+ oxidoreductase | Dihydrolipolprotein + NAD <-> Lipoylprotein + NADH + H+ | c0ml | 1.8.1.4 | (fig|6666666.1000594.peg.569 and fig|6666666.1000594.peg.1893) or (unknown gene and fig|6666666.1000594.peg.1893 and unknown gene) | -
glycine lipoylprotein oxidoreductase decarboxylating and acceptor aminomethylating | Glycine + H+ + Lipoylprotein -> S-Aminomethyldihydrolipoylprotein + CO2 | c0ml | 1.4.4.2 | fig|6666666.1000594.peg.569 | -
glycine oxygen oxidoreductase deaminating | H2O + O2 + Glycine -> H2O2 + Glyoxalate + NH3 | c0ml | 1.4.3.19, 1.4.3.2, 1.4.3.3 | fig|6666666.1000594.peg.75 | -
L-Arginine:glycine amidinotransferase | Glycine + L-Arginine <-> Glycocyamine + Ornithine | c0ml | 2.1.4.1 | fig|6666666.1000594.peg.2145 | -
Succinyl-CoA:glycine C-succinyl-transferase(decarboxylating) | H+ + Succinyl-CoA + Glycine -> CoA + CO2 + 5-Aminolevulinate | c0ml | 2.3.1.37 | unknown gene | -
O phospho L serine phosphohydrolase | phosphoserine + H2O -> Phosphate + L-Serine | c0ml | 3.1.3.3 | fig|6666666.1000594.peg.2128 | -
rxn12191 | NADP + Choline <-> Betaine + NADPH + H+ | c0ml | 1.1.1.-, 1.1.1.1 | fig|6666666.1000594.peg.1047 or fig|6666666.1000594.peg.922 | -
choline dehydrogenase | NAD + Choline <-> NADH + H+ + Betaine | c0ml | 1.1.1.1 | fig|6666666.1000594.peg.1657 or fig|6666666.1000594.peg.922 or fig|6666666.1000594.peg.1047 | -
3-Phospho-D-glycerate:NAD+ 2-oxidoreductase | NAD + 3-Phosphoglycerate <-> 3-Phosphonooxypyruvate + NADH + H+ | c0ml | 1.1.1.95 | fig|6666666.1000594.peg.1 or fig|6666666.1000594.peg.2437 or fig|6666666.1000594.peg.413 or fig|6666666.1000594.peg.718 or fig|6666666.1000594.peg.2436 | -
3-Phosphoserine:2-oxoglutarate aminotransferase | 2-Oxoglutarate + phosphoserine <-> L-Glutamate + 3-Phosphonooxypyruvate | c0ml | 2.6.1.52 | fig|6666666.1000594.peg.458 | -
L cystathionine cysteine lyase deaminating 2 oxobutanoate forming | H2O + Cystathionine -> NH3 + L-Cysteine + 2-Oxobutyrate | c0ml | 4.4.1.1 | fig|6666666.1000594.peg.1514 or fig|6666666.1000594.peg.913 or fig|6666666.1000594.peg.1110 | -
Creatine amidinohydrolase | Creatine + H2O <-> Sarcosine + Urea | c0ml | 3.5.3.3 | fig|6666666.1000594.peg.440 | -
ATP:L-aspartate 4-phosphotransferase | ATP + L-Aspartate <-> 4-Phospho-L-aspartate + ADP | c0csp | 2.7.2.4 | fig|6666666.1000126.peg.2362 | -
L-Aspartate-4-semialdehyde:NADP+ oxidoreductase (phosphorylating) | NADPH + H+ + 4-Phospho-L-aspartate -> NADP + Phosphate + L-Aspartate4-semialdehyde | c0csp | 1.2.1.11 | fig|6666666.1000126.peg.2361 or fig|6666666.1000126.peg.2361 | -
L-Homoserine:NAD+ oxidoreductase | L-Homoserine + NAD <-> L-Aspartate4-semialdehyde + NADH + H+ | c0csp | 1.1.1.3 | fig|6666666.1000126.peg.164 or fig|6666666.1000126.peg.164 | -
L-Homoserine:NADP+ oxidoreductase | NADP + L-Homoserine <-> NADPH + H+ + L-Aspartate4-semialdehyde | c0csp | 1.1.1.3 | fig|6666666.1000126.peg.164 or fig|6666666.1000126.peg.164 | -
ATP:L-homoserine O-phosphotransferase | ATP + L-Homoserine <-> O-Phospho-L-homoserine + ADP + H+ | c0csp | 2.7.1.39 | fig|6666666.1000126.peg.166 | -
O phospho L homoserine phosphate lyase adding waterL threonine forming | H2O + O-Phospho-L-homoserine -> Phosphate + L-Threonine | c0csp | 4.2.3.1, 4.2.99.2 | fig|6666666.1000126.peg.165 | -
L threonine ammonia lyase 2 oxobutanoate forming | L-Threonine -> 2-Oxobutyrate + NH3 | c0csp | 4.3.1.19 | fig|6666666.1000126.peg.18 | -
L threonine acetaldehyde lyase glycine forming | L-Threonine <-> Glycine + Acetaldehyde | c0csp | 4.1.2.5 | fig|6666666.1000126.peg.970 | -
5,10-Methylenetetrahydrofolate:glycine hydroxymethyltransferase | H2O + Glycine + 5-10-Methylenetetrahydrofolate <-> Tetrahydrofolate + L-Serine | c0csp | 2.1.2.1 | fig|6666666.1000126.peg.1802 | -
L serine hydro lyase adding 1 C indol 3 ylglycerol 3 phosphate L tryptophan and glyceraldehyde 3 phosphate forming | L-Serine + Indoleglycerol -> H2O + L-Tryptophan + Glyceraldehyde3-phosphate | c0csp | 4.2.1.20 | (fig|6666666.1000126.peg.874 and fig|6666666.1000126.peg.873) or fig|6666666.1000126.peg.2747 or fig|6666666.1000126.peg.2748 | -
S aminomethyldihydrolipoylprotein 6S tetrahydrofolate aminomethyltransferase ammonia forming | Tetrahydrofolate + S-Aminomethyldihydrolipoylprotein -> NH3 + 5-10-Methylenetetrahydrofolate + Dihydrolipolprotein | c0csp | 2.1.2.10 | (fig|6666666.1000126.peg.3022 and fig|6666666.1000126.peg.3023) or fig|6666666.1000126.peg.2973 | -
dihydrolipoylprotein:NAD+ oxidoreductase | Dihydrolipolprotein + NAD <-> Lipoylprotein + NADH + H+ | c0csp | 1.8.1.4 | (fig|6666666.1000126.peg.3021 and fig|6666666.1000126.peg.3023) or (fig|6666666.1000126.peg.3023 and unknown genes | -
glycine lipoylprotein oxidoreductase decarboxylating and acceptor aminomethylating | Glycine + H+ + Lipoylprotein -> S-Aminomethyldihydrolipoylprotein + CO2 | c0csp | 1.4.4.2 | fig|6666666.1000126.peg.3021 | -
L-Arginine:glycine amidinotransferase | Glycine + L-Arginine <-> Glycocyamine + Ornithine | c0csp | 2.1.4.1 | fig|6666666.1000126.peg.1007 | -
Succinyl-CoA:glycine C-succinyl-transferase(decarboxylating) | H+ + Glycine + Succinyl-CoA -> 5-Aminolevulinate + CO2 + CoA | c0csp | 2.3.1.37 | unknown gene | -
O phospho L serine phosphohydrolase | phosphoserine + H2O -> Phosphate + L-Serine | c0csp | 3.1.3.3 | fig|6666666.1000126.peg.785 or fig|6666666.1000126.peg.2059 or fig|6666666.1000126.peg.2102 | -
rxn12191 | Choline + NADP <-> Betaine + NADPH + H+ | c0csp | 1.1.1.-, 1.1.1.1 | fig|6666666.1000126.peg.149 | -
choline dehydrogenase | NAD + Choline <-> NADH + H+ + Betaine | c0csp | 1.1.1.1 | fig|6666666.1000126.peg.149 | -
3-Phosphoserine:2-oxoglutarate aminotransferase | 2-Oxoglutarate + phosphoserine <-> L-Glutamate + 3-Phosphonooxypyruvate | c0csp | 2.6.1.52 | fig|6666666.1000126.peg.3430 | -
3-Phospho-D-glycerate:NAD+ 2-oxidoreductase | NAD + 3-Phosphoglycerate <-> 3-Phosphonooxypyruvate + NADH + H+ | c0csp | 1.1.1.95 | fig|6666666.1000126.peg.662 | -
ATP:(R)-glycerate 3-phosphotransferase | Glycerate + ATP <-> 3-Phosphoglycerate + ADP + H+ | c0csp | 2.7.1.31 | fig|6666666.1000126.peg.1234 | -
D-Glycerate-3-phosphate phosphohydrolase | H2O + 3-Phosphoglycerate <-> Phosphate + Glycerate | c0csp | 3.1.3.38 | fig|6666666.1000126.peg.748 | -